ethylene glycol degradation in an organism or community that the file does not name
Subsystem of SRR22360824_bin.17 (ParkinsonLab/Chicken_microbiome), a genome-scale metabolic model of an organism or community that the file does not name. It holds 4 reactions and 2 genes.

1. 1,2-Ethanediol:NAD+ oxidoreductase, EC 1.1.1.77
   NAD + 1,2-Ethanediol <=> H+ + NADH + Glycolaldehyde  (cytosol)
   Genes: k141_133874_4665_7226 or k141_41559_54397_53240
   KEGG R01781; MetaNetX MNXR107167

2. Propane-1,2-diol:NAD+ oxidoreductase, EC 1.1.1.77
   NAD + 1,2-Propanediol <=> H+ + NADH + L-Lactaldehyde  (cytosol)
   Genes: k141_133874_4665_7226 or k141_41559_54397_53240
   KEGG R02257; MetaNetX MNXR107413

3. (S)-Propane-1,2-diol:NAD+ oxidoreductase, EC 1.1.1.77
   NAD + (2S)-propane-1,2-diol <=> H+ + NADH + L-Lactaldehyde  (cytosol)
   Genes: k141_133874_4665_7226 or k141_41559_54397_53240

4. (R)-Propane-1,2-diol:NAD+ oxidoreductase, EC 1.1.1.77
   NAD + (R)-1,2-Propanediol <=> H+ + NADH + D-Lactaldehyde  (cytosol)
   Genes: k141_133874_4665_7226 or k141_41559_54397_53240
   KEGG R03080; MetaNetX MNXR95713